Cardiolipin Biosynthesis CL(14:0/16:0/16:0/18:0) (SMP0008101, PW008959)

Organism: Saccharomyces cerevisiae
Category: Metabolic

Description
The biosynthesis of cardiolipin (CL) begins in the endoplasmic reticulum. Glycerone phosphate interacts with an NADPH resulting in the release of NADP and glycerol 3-phosphate. Glycerol 3-phosphate reacts with glycerol-3-phosphate O-acyltransferase resulting in the release of 1-acyl-sn-glycerol 3-phosphate (lysophosphatidic acid or LysoPA). The resulting compound reacts with an acyl-CoA via lysophosphatidate acyltransferase, resulting in the release of a phosphatidic acid (PA or 1,2-diacyl-sn-glycerol 3-phosphate). Phosphatidic acid is transported to the mitochondrial outer membrane. Once in, it gets transported into the mitochondrial inner membrane. The phosphatidic acid reacts with cytidine triphosphate through a phosphatidate cytidyltransferase resulting in the release of a CDP-diacylglycerol (CDP-DG). The resulting compound reacts with a glycerol 3-phosphate through a CDP-diacylglycerol-glycerol-3-phosphate 3-phosphatidyltransferase resulting in the release of cytidine monophosphate and phosphatidylglycerophosphate (PGP). PGP reacts with phosphatidylglycerophosphatase GEP4 resulting in the release of phosphatidylglycerol (PG). PG reacts with a CDP-DG through a cardiolipin synthase resulting in the release of CL and cytidine monophosphate. Cardiolipin remodelling begins with the removal of an acyl chain to form 1-monolysocardiolipin (1-MLCL) via the lipase Cld1p. This is followed by the enzyme Taz1p transferring an acyl chain from a phospholipid (e.g. phosphatidylcholine) to reform cardiolipin.

Proteins
Glycerol-3-phosphate O-acyltransferase 2 (GPT2, P36148); Glycerol-3-phosphate O-acyltransferase 1 (SCT1, P32784); acyl-CoA:lyso-phospholipid acyltransferase (ALE1, Q08548); Probable 1-acyl-sn-glycerol-3-phosphate acyltransferase (SLC1, P33333); Lipase 4 (TGL4, P36165); Lysophosphatidic acid:oleoyl-CoA acyltransferase 1 (LOA1, Q06508); Lipase 5 (TGL5, Q12043); CDP-diacylglycerol--glycerol-3-phosphate 3-phosphatidyltransferase (PGS1, P25578); Phosphatidate cytidylyltransferase, mitochondrial (TAM41, P53230); Phosphatidylglycerophosphatase GEP4, mitochondrial (GEP4, P38812); Protein UPS1, mitochondrial (UPS1, Q05776); Mitochondrial distribution and morphology protein 34 (MDM34, P53083); Phosphatidate cytidylyltransferase (CDS1, P38221); Mitochondrial distribution and morphology protein 35 (MDM35, O60200); Maintenance of mitochondrial morphology protein 1 (MMM1, P41800); Mitochondrial distribution and morphology protein 10 (MDM10, P18409); Mitochondrial distribution and morphology protein 12 (MDM12, Q92328); Cardiolipin synthase (CMP-forming) (CRD1, Q07560); lipase Cldp1 (CENPK1137D_3078, N1P9W4); transacylase Taz1p (CENPK1137D_1833, N1NWI7)

Metabolites
(2E)-Hexadecenoyl-CoA; 1-MLCL(0:0/16:0/16:0/18:0); 1-palmitoylglycerol 3-phosphate; 2-MLCL(16:0/16:0/18:0/0:0); CDP-DG(14:0/16:0); CDP-DG(16:0/18:0); CL(14:0/16:0/16:0/18:0); Coenzyme A; Cytidine monophosphate; Cytidine triphosphate; Glycerol 3-phosphate; Glycerone phosphate; Hydrogen Ion; NADP; NADPH; PA(14:0/16:0); PG(14:0/16:0); PGP(14:0/16:0); Palmityl-CoA; Phosphate; Pyrophosphate; Water

Steps
1. Hydrogen Ion + Glycerone phosphate + NADPH => NADP + Glycerol 3-phosphate
2. (2E)-Hexadecenoyl-CoA + Glycerol 3-phosphate => Coenzyme A + 1-palmitoylglycerol 3-phosphate; enzyme: Glycerol-3-phosphate O-acyltransferase (GPT2, SCT1)
3. Palmityl-CoA + 1-palmitoylglycerol 3-phosphate => Coenzyme A + PA(14:0/16:0); enzyme: oleoyl-CoA: lysophosphatidate acyltransferase (LOA1, ALE1, TGL4, SLC1, TGL5)
4. Transport: PA(14:0/16:0) [Mitochondrial Outer Membrane] => PA(14:0/16:0) [Inner Membrane]; transporter: Ups1/Mdm35p heterodimer (UPS1, MDM35)
5. Transport: PA(14:0/16:0) [Endoplasmic Reticulum] => PA(14:0/16:0) [Mitochondrial Outer Membrane]; transporter: ERMES COMPLEX (MMM1, MDM12, MDM10, MDM34)
6. Cytidine triphosphate + Hydrogen Ion + PA(14:0/16:0) => CDP-DG(14:0/16:0) + Pyrophosphate; enzyme: Phosphatidate cytidylyltransferase (CDS1, TAM41); EC 2.7.7.41
7. CDP-DG(14:0/16:0) + Glycerol 3-phosphate => PGP(14:0/16:0) + Cytidine monophosphate + Hydrogen Ion; enzyme: CDP-diacylglycerol--glycerol-3-phosphate 3-phosphatidyltransferase (PGS1); EC 2.7.8.5
8. PGP(14:0/16:0) + Water => PG(14:0/16:0) + Phosphate; enzyme: Phosphatidylglycerophosphatase GEP4, mitochondrial (GEP4); EC 3.1.3.27
9. CDP-DG(16:0/18:0) + PG(14:0/16:0) => Cytidine monophosphate + CL(14:0/16:0/16:0/18:0) + Hydrogen Ion; enzyme: Cardiolipin synthase (CMP-forming) (CRD1); EC 2.7.8.41
10. CL(14:0/16:0/16:0/18:0) => CL(14:0/16:0/16:0/18:0) (the change is not specified)
11. CL(14:0/16:0/16:0/18:0) => 1-MLCL(0:0/16:0/16:0/18:0); enzyme: lipase Cldp1 (CENPK1137D_3078)
12. 1-MLCL(0:0/16:0/16:0/18:0) => 2-MLCL(16:0/16:0/18:0/0:0)
13. 2-MLCL(16:0/16:0/18:0/0:0) => 2-MLCL(16:0/16:0/18:0/0:0) (the change is not specified)
14. 2-MLCL(16:0/16:0/18:0/0:0) => CL(14:0/16:0/16:0/18:0); enzyme: transacylase Taz1p (CENPK1137D_1833)